Pathway: Biosynthesis of secondary metabolites - Ancylobacter pratisalsi (part 2 of 3)
KEGG pathway apra01110
Organism: Ancylobacter pratisalsi (Prokaryotes > Bacteria > Alphaproteobacteria > Ancylobacter)
Derived from the reference map by orthology, which does not show that the pathway is active here.

[C5 isoprenoid biosynthesis, non-mevalonate pathway (module M00096, partly present)]
Step 7: 1-Hydroxy-2-methyl-2-butenyl 4-diphosphate <=> Isopentenyl diphosphate. 1-Hydroxy-2-methyl-2-butenyl 4-diphosphate + 2 Reduced ferredoxin + 2 H+ <=> Isopentenyl diphosphate + 2 Oxidized ferredoxin + H2O (R05884, EC 1.17.7.4). Catalysed by 4-hydroxy-3-methylbut-2-en-1-yl diphosphate reductase: ispH (G3A50_06555).
Step 8: Isopentenyl diphosphate <=> Dimethylallyl diphosphate. Reaction R01123. No gene is listed for this step.

[Siroheme biosynthesis, glutamyl-tRNA => siroheme (module M00846, partly present)]
Step 1: L-Glutamyl-tRNA(Glu) <=> (S)-4-Amino-5-oxopentanoate. Reaction R04109. No gene is listed for this step.
Step 2: (S)-4-Amino-5-oxopentanoate <=> 5-Aminolevulinate. Reaction R02272 (G3A50_04160), as in step 3 of module M00121.
Step 3: 5-Aminolevulinate <=> Porphobilinogen. Reaction R00036 (hemB), as in step 4 of module M00121.
Step 4: Porphobilinogen <=> Hydroxymethylbilane. Reaction R00084 (hemC), as in step 5 of module M00121.
Step 5: Hydroxymethylbilane <=> Uroporphyrinogen III. Reaction R03165 (G3A50_05720), as in step 6 of module M00121.
Step 6: Uroporphyrinogen III <=> Precorrin 2. 2 S-Adenosyl-L-methionine + Uroporphyrinogen III <=> 2 S-Adenosyl-L-homocysteine + Precorrin 2 (R03194, EC 2.1.1.107). Catalysed by uroporphyrin-III C-methyltransferase / precorrin-2 dehydrogenase / sirohydrochlorin ferrochelatase: cobA (G3A50_12345).
Step 7: Precorrin 2 <=> Sirohydrochlorin. Precorrin 2 + NAD+ <=> Sirohydrochlorin + NADH + H+ (R03947, EC 1.3.1.76). Catalysed by uroporphyrin-III C-methyltransferase / precorrin-2 dehydrogenase / sirohydrochlorin ferrochelatase: cobA.
Step 8: Sirohydrochlorin <=> Siroheme. Siroheme + 2 H+ <=> Fe2+ + Sirohydrochlorin (R02864, EC 4.99.1.4). Catalysed by uroporphyrin-III C-methyltransferase / precorrin-2 dehydrogenase / sirohydrochlorin ferrochelatase: cobA.

[Ubiquinone biosynthesis, prokaryotes, chorismate (+ polyprenyl-PP) => ubiquinol (module M00117, partly present)]
Step 1: Chorismate <=> 4-Hydroxybenzoate. Reaction R01302. No gene is listed for this step.
Step 2: 4-Hydroxybenzoate + all-trans-Polyprenyl diphosphate <=> 4-Hydroxy-3-polyprenylbenzoate. all-trans-Polyprenyl diphosphate + 4-Hydroxybenzoate <=> 4-Hydroxy-3-polyprenylbenzoate + Diphosphate (R05000, EC 2.5.1.39). Catalysed by 4-hydroxybenzoate polyprenyltransferase: G3A50_11095.
Step 3: 4-Hydroxy-3-polyprenylbenzoate <=> 2-Polyprenylphenol. Reaction R04985. No gene is listed for this step.
Step 4: 2-Polyprenylphenol <=> 2-Polyprenyl-6-hydroxyphenol. Reaction R08768. No gene is listed for this step.
Step 5: 2-Polyprenyl-6-hydroxyphenol <=> 2-Polyprenyl-6-methoxyphenol. 2-Polyprenyl-6-hydroxyphenol + S-Adenosyl-L-methionine <=> 2-Polyprenyl-6-methoxyphenol + S-Adenosyl-L-homocysteine (R08769, EC 2.1.1.222). Catalysed by 2-polyprenyl-6-hydroxyphenyl methylase / 3-demethylubiquinone-9 3-methyltransferase: ubiG (G3A50_05390).
Step 6: 2-Polyprenyl-6-methoxyphenol <=> 2-Methoxy-6-all-trans-polyprenyl-1,4-benzoquinol. 2-Polyprenyl-6-methoxyphenol + Oxygen <=> 2-Methoxy-6-all-trans-polyprenyl-1,4-benzoquinol + H2O (R12658, EC 1.14.13.-). Catalysed by 2-octaprenyl-6-methoxyphenol hydroxylase: G3A50_10555, G3A50_20530.
Step 7: 2-Methoxy-6-all-trans-polyprenyl-1,4-benzoquinol <=> 5-Methoxy-2-methyl-3-(all-trans-polyprenyl)benzene-1,4-diol. S-Adenosyl-L-methionine + 2-Methoxy-6-all-trans-polyprenyl-1,4-benzoquinol <=> S-Adenosyl-L-homocysteine + 5-Methoxy-2-methyl-3-(all-trans-polyprenyl)benzene-1,4-diol (R09737, EC 2.1.1.201). Catalysed by demethylmenaquinone methyltransferase / 2-methoxy-6-polyprenyl-1,4-benzoquinol methylase: ubiE (G3A50_08700).
Step 8: 5-Methoxy-2-methyl-3-(all-trans-polyprenyl)benzene-1,4-diol <=> 3-Demethylubiquinol. Reaction R12067. No gene is listed for this step.
Step 9: 3-Demethylubiquinol <=> Ubiquinol. S-Adenosyl-L-methionine + 3-Demethylubiquinol <=> S-Adenosyl-L-homocysteine + Ubiquinol (R12657, EC 2.1.1.64). Catalysed by 2-polyprenyl-6-hydroxyphenyl methylase / 3-demethylubiquinone-9 3-methyltransferase: ubiG.

[Pantothenate biosynthesis, valine/L-aspartate => pantothenate (module M00119, partly present)]
Step 1: L-Valine <=> 3-Methyl-2-oxobutanoic acid. Reaction R01214 (G3A50_02845, G3A50_16110, G3A50_17960), as in step 5 of module M00019.
Step 2: 3-Methyl-2-oxobutanoic acid <=> 2-Dehydropantoate. 5,10-Methylenetetrahydrofolate + 3-Methyl-2-oxobutanoic acid + H2O <=> Tetrahydrofolate + 2-Dehydropantoate (R01226, EC 2.1.2.11). Catalysed by 3-methyl-2-oxobutanoate hydroxymethyltransferase: panB (G3A50_01600).
Step 3: 2-Dehydropantoate <=> (R)-Pantoate. (R)-Pantoate + NADP+ <=> 2-Dehydropantoate + NADPH + H+ (R02472, EC 1.1.1.169). Catalysed by 2-dehydropantoate 2-reductase: G3A50_06080.
Step 4: New starting compound: L-Aspartate <=> beta-Alanine. L-Aspartate <=> beta-Alanine + CO2 (R00489, EC 4.1.1.15). Catalysed by glutamate decarboxylase: G3A50_18985.
Step 5: (R)-Pantoate + beta-Alanine <=> Pantothenate. ATP + (R)-Pantoate + beta-Alanine <=> AMP + Diphosphate + Pantothenate (R02473, EC 6.3.2.1). Catalysed by pantoate--beta-alanine ligase: G3A50_00410.

[Ornithine-ammonia cycle (module M00978, partly present)]
Step 1: Ammonia <=> L-Glutamine. ATP + L-Glutamate + Ammonia <=> ADP + Orthophosphate + L-Glutamine (R00253, EC 6.3.1.2). Catalysed by glutamine synthetase: G3A50_04150, G3A50_07865, G3A50_11135, glnA (G3A50_18340).
Step 2: L-Glutamine <=> Carbamoyl phosphate. 2 ATP + L-Glutamine + HCO3- + H2O <=> 2 ADP + Orthophosphate + L-Glutamate + Carbamoyl phosphate (R00575, EC 6.3.5.5). Catalysed by carbamoyl-phosphate synthase large subunit: carB (G3A50_01930); carbamoyl-phosphate synthase small subunit: carA (G3A50_01925).
Step 3: Carbamoyl phosphate <=> L-Citrulline. Carbamoyl phosphate + L-Ornithine <=> Orthophosphate + L-Citrulline (R01398, EC 2.1.3.3). Catalysed by ornithine carbamoyltransferase: argF (G3A50_12505).
Step 4: L-Citrulline <=> N-(L-Arginino)succinate. ATP + L-Citrulline + L-Aspartate <=> AMP + Diphosphate + N-(L-Arginino)succinate (R01954, EC 6.3.4.5). Catalysed by argininosuccinate synthase: G3A50_14765.
Step 5: N-(L-Arginino)succinate <=> L-Arginine. N-(L-Arginino)succinate <=> Fumarate + L-Arginine (R01086, EC 4.3.2.1). Catalysed by argininosuccinate lyase: argH (G3A50_10410).
Step 6: L-Arginine <=> CO2 + Ammonia. Reaction R13308. No gene is listed for this step.

[C10-C20 isoprenoid biosynthesis, bacteria (module M00364, partly present)]
Step 1: Dimethylallyl diphosphate + Isopentenyl diphosphate <=> Geranyl diphosphate. Dimethylallyl diphosphate + Isopentenyl diphosphate <=> Diphosphate + Geranyl diphosphate (R01658, EC 2.5.1.1). Catalysed by farnesyl diphosphate synthase: G3A50_05490.
Step 2: Geranyl diphosphate + Isopentenyl diphosphate <=> trans,trans-Farnesyl diphosphate. Geranyl diphosphate + Isopentenyl diphosphate <=> Diphosphate + trans,trans-Farnesyl diphosphate (R02003, EC 2.5.1.10). Catalysed by farnesyl diphosphate synthase: G3A50_05490.
Step 3: trans,trans-Farnesyl diphosphate + Isopentenyl diphosphate <=> Geranylgeranyl diphosphate. Reaction R02061. No gene is listed for this step.

[Further reactions]
* 7,9,12-Octaketide intermediate 3 <=> Octaketide bicyclic intermediate. 7,9,12-Octaketide intermediate 3 <=> Octaketide bicyclic intermediate + H2O (R09305, EC 4.-.-.-). Catalysed by cyclase: G3A50_06840.
* Geranylgeranyl diphosphate <=> Prephytoene diphosphate. 2 Geranylgeranyl diphosphate <=> Diphosphate + Prephytoene diphosphate (R02065, EC 2.5.1.32). Catalysed by 15-cis-phytoene synthase: G3A50_19480.
* Prephytoene diphosphate <=> 15-cis-Phytoene. Prephytoene diphosphate <=> Diphosphate + 15-cis-Phytoene (R04218, EC 2.5.1.32). Catalysed by 15-cis-phytoene synthase: G3A50_19480.
* Acetyl-CoA <=> Acetoacetyl-CoA. 2 Acetyl-CoA <=> CoA + Acetoacetyl-CoA (R00238, EC 2.3.1.9). Catalysed by acetyl-CoA C-acetyltransferase: G3A50_05460.
* (5S,6S)-6-Amino-5-hydroxycyclohexa-1,3-diene-1-carboxylate <=> (1R,6S)-6-Amino-5-oxocyclohex-2-ene-1-carboxylate (R09707, EC 5.3.3.17). Catalysed by trans-2,3-dihydro-3-hydroxyanthranilate isomerase: G3A50_01745.
* Chorismate <=> Isochorismate (R01717, EC 5.4.4.2). Catalysed by isochorismate synthase: G3A50_14875.
* Demethylmenaquinol <=> Menaquinol. Demethylmenaquinol + S-Adenosyl-L-methionine <=> Menaquinol + S-Adenosyl-L-homocysteine (R09736, EC 2.1.1.163). Catalysed by demethylmenaquinone methyltransferase / 2-methoxy-6-polyprenyl-1,4-benzoquinol methylase: ubiE.
* D-Fructose 6-phosphate <=> D-Mannose 6-phosphate. D-Mannose 6-phosphate <=> D-Fructose 6-phosphate (R00772, EC 5.3.1.8). Catalysed by mannose-1-phosphate guanylyltransferase / mannose-6-phosphate isomerase: G3A50_19505.
* D-Mannose 6-phosphate <=> D-Mannose 1-phosphate (R01818, EC 5.4.2.8). Catalysed by phosphomannomutase / phosphoglucomutase: G3A50_19485.
* D-Mannose 1-phosphate <=> GDP-mannose. GTP + D-Mannose 1-phosphate <=> Diphosphate + GDP-mannose (R00885, EC 2.7.7.13). Catalysed by mannose-1-phosphate guanylyltransferase / mannose-6-phosphate isomerase: G3A50_19505.
* Glycine <=> 5-Aminolevulinate. Succinyl-CoA + Glycine <=> 5-Aminolevulinate + CoA + CO2 (R00830, EC 2.3.1.37). Catalysed by 5-aminolevulinate synthase: hemA (G3A50_12815).
* Anthraniloyl-CoA <=> 2-Methylquinolin-4-ol. Anthraniloyl-CoA + 2 Malonyl-CoA <=> 2-Methylquinolin-4-ol + 3 CO2 + 3 CoA (R12049, EC 2.3.1.-). Catalysed by acyl carrier protein: G3A50_01510, G3A50_15360, G3A50_16705.
* Indoleglycerol phosphate <=> Indole. Indoleglycerol phosphate <=> Indole + D-Glyceraldehyde 3-phosphate (R02340, EC 4.2.1.20). Catalysed by tryptophan synthase alpha chain: G3A50_09495; tryptophan synthase beta chain: trpB.
* L-Methionine <=> S-Adenosyl-L-methionine. Orthophosphate + Diphosphate + S-Adenosyl-L-methionine <=> ATP + L-Methionine + H2O (R00177, EC 2.5.1.6). Catalysed by S-adenosylmethionine synthetase: G3A50_09235.
* Prephenate <=> Phenylpyruvate. Prephenate <=> Phenylpyruvate + H2O + CO2 (R01373, EC 4.2.1.51). Catalysed by prephenate dehydratase: G3A50_08475.
* Phenylpyruvate <=> L-Phenylalanine. L-Phenylalanine + 2-Oxoglutarate <=> Phenylpyruvate + L-Glutamate (R00694, EC 2.6.1.1, 2.6.1.9). Catalysed by aspartate aminotransferase: G3A50_01990, G3A50_05990, G3A50_07600; histidinol-phosphate aminotransferase: G3A50_10360.
* L-Arogenate <=> L-Tyrosine. L-Arogenate + NAD+ <=> L-Tyrosine + CO2 + NADH + H+ (R00732, EC 1.3.1.43). Catalysed by cyclohexadieny/prephenate dehydrogenase: G3A50_10365.
* L-Arogenate <=> L-Phenylalanine. L-Arogenate <=> L-Phenylalanine + H2O + CO2 (R00691, EC 4.2.1.51). Catalysed by prephenate dehydratase: G3A50_08475.
* L-Glutamate + L-Cysteine => gamma-L-Glutamyl-L-cysteine. ATP + L-Glutamate + L-Cysteine <=> ADP + Orthophosphate + gamma-L-Glutamyl-L-cysteine (R00894, EC 6.3.2.2). Catalysed by glutamate---cysteine ligase: G3A50_11115.
* trans,trans-Farnesyl diphosphate <=> di-trans,poly-cis-Undecaprenyl diphosphate. trans,trans-Farnesyl diphosphate + 8 Isopentenyl diphosphate <=> di-trans,poly-cis-Undecaprenyl diphosphate + 8 Diphosphate (R06447, EC 2.5.1.31). Catalysed by undecaprenyl diphosphate synthase: G3A50_19665.
* trans,trans-Farnesyl diphosphate <=> all-trans-Octaprenyl diphosphate. trans,trans-Farnesyl diphosphate + 5 Isopentenyl diphosphate <=> all-trans-Octaprenyl diphosphate + 5 Diphosphate (R09248, EC 2.5.1.90). Catalysed by octaprenyl-diphosphate synthase: G3A50_09575.
* Acyl-carrier protein + Malonyl-CoA <=> Malonyl-[acyl-carrier protein]. Malonyl-CoA + Acyl-carrier protein <=> CoA + Malonyl-[acyl-carrier protein] (R01626, EC 2.3.1.39). Catalysed by [acyl-carrier-protein] S-malonyltransferase: fabD (G3A50_01520), G3A50_04075.
* Acetyl-CoA <=> Malonyl-CoA. ATP + Acetyl-CoA + HCO3- <=> ADP + Orthophosphate + Malonyl-CoA (R00742, EC 6.4.1.2). Catalysed by acetyl-CoA carboxylase, biotin carboxylase subunit: accC (G3A50_01290); acetyl-CoA carboxylase carboxyl transferase subunit alpha: G3A50_05665; acetyl-CoA carboxylase carboxyl transferase subunit beta: G3A50_09500; acetyl-CoA carboxylase biotin carboxyl carrier protein: accB (G3A50_01285).
* Acetaldehyde <=> Acetate. Acetaldehyde + NAD+ + H2O <=> Acetate + NADH + H+ (R00710, EC 1.2.1.3). Catalysed by aldehyde dehydrogenase (NAD+): G3A50_13020, G3A50_21190.
* Acetate <=> Acetyl-CoA. ATP + Acetate + CoA <=> AMP + Diphosphate + Acetyl-CoA (R00235, EC 6.2.1.1). Catalysed by acetyl-CoA synthetase: acs (G3A50_05750).
* cis-beta-D-Glucosyl-2-hydroxycinnamate <=> cis-2-Hydroxycinnamate. cis-beta-D-Glucosyl-2-hydroxycinnamate + H2O <=> cis-2-Hydroxycinnamate + D-Glucose (R04998, EC 3.2.1.21). Catalysed by beta-glucosidase: G3A50_15365.
* Acetaldehyde <=> Acetate. Acetaldehyde + NADP+ + H2O <=> Acetate + NADPH + H+ (R00711, EC 1.2.1.-). Catalysed by aldehyde dehydrogenase: G3A50_02600.
* Malonyl-CoA <=> Dodecanoyl-[acyl-carrier protein]. Malonyl-CoA + Acetyl-CoA <=> Dodecanoyl-[acyl-carrier protein] (R11671). Catalysed by 3-oxoacyl-[acyl-carrier protein] reductase: fabG (G3A50_01515), G3A50_03640, G3A50_04125, G3A50_04910, G3A50_07485, G3A50_13105, G3A50_19100, G3A50_21120; enoyl-[acyl-carrier protein] reductase I: fabI (G3A50_08040), fabI (G3A50_08545); [acyl-carrier-protein] S-malonyltransferase: fabD, G3A50_04075.
* L-Aspartate <=> Oxaloacetate. L-Aspartate + 2-Oxoglutarate <=> Oxaloacetate + L-Glutamate (R00355, EC 2.6.1.1). Catalysed by aspartate aminotransferase: G3A50_01990, G3A50_05990, G3A50_07600.
* Oxaloacetate <=> Phosphoenolpyruvate. ATP + Oxaloacetate <=> ADP + Phosphoenolpyruvate + CO2 (R00341, EC 4.1.1.49). Catalysed by phosphoenolpyruvate carboxykinase (ATP): G3A50_11975.
* Phosphoenolpyruvate + Glycerone <=> Pyruvate + Glycerone phosphate (R01012, EC 2.7.1.121). Catalysed by phosphoenolpyruvate---glycerone phosphotransferase subunit DhaK: dhaK (G3A50_00030).
* Pyruvate <=> Phosphoenolpyruvate. ATP + Pyruvate <=> ADP + Phosphoenolpyruvate (R00200, EC 2.7.1.40). Catalysed by pyruvate kinase: pyk (G3A50_06925).
* Pyruvate <=> Acetyl-CoA. Pyruvate + CoA + NAD+ <=> Acetyl-CoA + CO2 + NADH + H+ (R00209, EC 1.2.1.104). Catalysed by pyruvate dehydrogenase E1 component subunit alpha: pdhA (G3A50_19845); pyruvate dehydrogenase E1 component subunit beta: G3A50_19855; pyruvate dehydrogenase E1 component: G3A50_06950; dihydrolipoyl dehydrogenase: G3A50_15000, lpdA; pyruvate dehydrogenase E2 component (dihydrolipoyllysine-residue acetyltransferase): G3A50_19860.
* Sinapyl alcohol <=> Syringyl lignin (R03919, EC 1.11.1.21). Catalysed by catalase-peroxidase: katG (G3A50_11755).
* Dopamine <=> 3,4-Dihydroxyphenylacetaldehyde. Dopamine + H2O + Oxygen <=> 3,4-Dihydroxyphenylacetaldehyde + Ammonia + Hydrogen peroxide (R04300, EC 1.4.3.4). Catalysed by monoamine oxidase: G3A50_06590, G3A50_14135.
* (S)-4-Hydroxymandelate <=> 4-Hydroxyphenylglyoxylate. (S)-4-Hydroxymandelate + Oxygen <=> 4-Hydroxyphenylglyoxylate + Hydrogen peroxide (R06633, EC 1.1.3.46). Catalysed by 4-hydroxymandelate oxidase: G3A50_03145.
* L-Tyrosine <=> 3-(4-Hydroxyphenyl)pyruvate. L-Tyrosine + 2-Oxoglutarate <=> 3-(4-Hydroxyphenyl)pyruvate + L-Glutamate (R00734, EC 2.6.1.1, 2.6.1.9). Catalysed by aspartate aminotransferase: G3A50_01990, G3A50_05990, G3A50_07600; histidinol-phosphate aminotransferase: G3A50_10360.
* Coniferyl alcohol <=> Guaiacyl lignin (R02596, EC 1.11.1.21). Catalysed by catalase-peroxidase: katG.
* 4-Coumaryl alcohol <=> p-Hydroxyphenyl lignin (R04007, EC 1.11.1.21). Catalysed by catalase-peroxidase: katG.
* Dimethylallyl diphosphate <=> tRNA containing 6-isopentenyladenosine. Dimethylallyl diphosphate + tRNA adenine <=> Diphosphate + tRNA containing 6-isopentenyladenosine (R01122, EC 2.5.1.75). Catalysed by tRNA dimethylallyltransferase: miaA (G3A50_06710).
* Dimethylallyl diphosphate <=> 1-Hydroxy-2-methyl-2-butenyl 4-diphosphate. Dimethylallyl diphosphate + 2 Oxidized ferredoxin + H2O <=> 1-Hydroxy-2-methyl-2-butenyl 4-diphosphate + 2 Reduced ferredoxin + 2 H+ (R08210, EC 1.17.7.4). Catalysed by 4-hydroxy-3-methylbut-2-en-1-yl diphosphate reductase: ispH.
* Menaquinone <=> Menaquinol. Menaquinone + H+ + NADH <=> Menaquinol + NAD+ (R02964, EC 1.6.5.2). Catalysed by NAD(P)H dehydrogenase (quinone): wrbA (G3A50_20685); NAD(P)H dehydrogenase (quinone): G3A50_07035.
* Isochorismate <=> (2S,3S)-2,3-Dihydro-2,3-dihydroxybenzoate. Isochorismate + H2O <=> (2S,3S)-2,3-Dihydro-2,3-dihydroxybenzoate + Pyruvate (R03037, EC 3.3.2.1). Catalysed by bifunctional isochorismate lyase / aryl carrier protein: G3A50_14885.
* (2S,3S)-2,3-Dihydro-2,3-dihydroxybenzoate <=> 2,3-Dihydroxybenzoate. (2S,3S)-2,3-Dihydro-2,3-dihydroxybenzoate + NAD+ <=> 2,3-Dihydroxybenzoate + NADH + H+ (R01505, EC 1.3.1.28). Catalysed by 2,3-dihydro-2,3-dihydroxybenzoate dehydrogenase: G3A50_14900.
* 2,3-Dihydroxybenzoate <=> Enterochelin. 6 ATP + 3 2,3-Dihydroxybenzoate + 3 L-Serine <=> Enterochelin + 6 AMP + 6 Diphosphate (R07644, EC 6.3.2.14). Catalysed by bifunctional isochorismate lyase / aryl carrier protein: G3A50_14885; 2,3-dihydroxybenzoate---[aryl-carrier protein] ligase: G3A50_14880; L-serine---[L-seryl-carrier protein] ligase: G3A50_14895.
* Phylloquinol <=> Phylloquinone. Phylloquinone + NADH + H+ <=> Phylloquinol + NAD+ (R03816, EC 1.6.5.2). Catalysed by NAD(P)H dehydrogenase (quinone): wrbA; NAD(P)H dehydrogenase (quinone): G3A50_07035.
* Diacetyl <=> (S)-Acetoin. Diacetyl + NADH + H+ <=> (S)-Acetoin + NAD+ (R09078, EC 1.1.1.304). Catalysed by meso-butanediol dehydrogenase / (S,S)-butanediol dehydrogenase / diacetyl reductase: G3A50_09645, G3A50_13280.
* 2-Oxoglutarate <=> Succinyl-CoA. 2-Oxoglutarate + CoA + NAD+ <=> Succinyl-CoA + CO2 + NADH + H+ (R08549, EC 1.2.1.105). Catalysed by 2-oxoglutarate dehydrogenase E1 component: G3A50_15015; dihydrolipoyl dehydrogenase: G3A50_15000, lpdA; 2-oxoglutarate dehydrogenase E2 component (dihydrolipoamide succinyltransferase): odhB (G3A50_15010).
* L-Glutamate <=> 2-Oxoglutarate. 2 L-Glutamate + NADP+ <=> L-Glutamine + 2-Oxoglutarate + NADPH + H+ (R00114, EC 1.4.1.13). Catalysed by glutamate synthase (NADPH) large chain: gltB (G3A50_05345); glutamate synthase (NADPH) small chain: G3A50_05350.
* L-Glutamate <=> L-Glutamyl 5-phosphate. ATP + L-Glutamate <=> ADP + L-Glutamyl 5-phosphate (R00239, EC 2.7.2.11). Catalysed by glutamate 5-kinase: G3A50_14530.
* L-Glutamate <=> N-Acetyl-L-glutamate. Acetyl-CoA + L-Glutamate <=> CoA + N-Acetyl-L-glutamate (R00259, EC 2.3.1.1). Catalysed by glutamate N-acetyltransferase / amino-acid N-acetyltransferase: argJ (G3A50_05645).
* N-Acetyl-L-glutamate <=> N-Acetyl-L-glutamate 5-phosphate. ATP + N-Acetyl-L-glutamate <=> ADP + N-Acetyl-L-glutamate 5-phosphate (R02649, EC 2.7.2.8). Catalysed by acetylglutamate kinase: argB (G3A50_08955).
* Uroporphyrinogen I <=> Coproporphyrinogen I. Uroporphyrinogen I <=> Coproporphyrinogen I + 4 CO2 (R04972, EC 4.1.1.37). Catalysed by uroporphyrinogen decarboxylase: G3A50_10125.
* Heme <=> Heme O. Heme + H2O + trans,trans-Farnesyl diphosphate <=> Heme O + Diphosphate (R07411, EC 2.5.1.141). Catalysed by heme o synthase: G3A50_15840.
* Heme O <=> Heme A. Heme O + H2O + 2 Acceptor <=> Heme A + 2 Reduced acceptor (R07412, EC 1.17.99.9). Catalysed by heme a synthase: G3A50_20745.
* Heme <=> Biliverdin-IX-delta. Heme + 3 Reduced acceptor + 3 Oxygen <=> Biliverdin-IX-delta + CO + Fe2+ + 3 Acceptor + 3 H2O (R11816, EC 1.14.99.58). Catalysed by heme oxygenase (biliverdin-IX-beta and delta-forming): G3A50_18995; heme oxygenase (biliverdin-IX-beta and delta-forming): G3A50_11980.
* 3-Phospho-D-glycerate <=> 3-Phospho-D-glyceroyl phosphate. ATP + 3-Phospho-D-glycerate <=> ADP + 3-Phospho-D-glyceroyl phosphate (R01512, EC 2.7.2.3). Catalysed by phosphoglycerate kinase: G3A50_06480.
* 3-Phospho-D-glycerate <=> 3-Phosphonooxypyruvate. 3-Phospho-D-glycerate + NAD+ <=> 3-Phosphonooxypyruvate + NADH + H+ (R01513, EC 1.1.1.95). Catalysed by D-3-phosphoglycerate dehydrogenase / 2-oxoglutarate reductase: G3A50_06145, G3A50_07550.
* L-Serine <=> Pyruvate. L-Serine <=> Pyruvate + Ammonia (R00220, EC 4.3.1.17, 4.3.1.19). Catalysed by L-serine dehydratase: G3A50_06210; threonine dehydratase: G3A50_00215, G3A50_18070, G3A50_20905.
* L-Serine <=> O-Phospho-L-serine. O-Phospho-L-serine + H2O <=> L-Serine + Orthophosphate (R00582, EC 3.1.3.3). Catalysed by phosphoserine phosphatase: serB (G3A50_06715).
* O-Phospho-L-serine <=> 3-Phosphonooxypyruvate. O-Phospho-L-serine + 2-Oxoglutarate <=> 3-Phosphonooxypyruvate + L-Glutamate (R04173, EC 2.6.1.52). Catalysed by phosphoserine aminotransferase: G3A50_06150.
* L-Cystathionine <=> L-Homocysteine. L-Cystathionine + H2O <=> L-Homocysteine + Ammonia + Pyruvate (R01286, EC 4.4.1.13). Catalysed by cysteine-S-conjugate beta-lyase: metC (G3A50_00940); cysteine-S-conjugate beta-lyase: G3A50_13345.
* L-Homocysteine <=> L-Methionine. 5-Methyltetrahydrofolate + L-Homocysteine <=> Tetrahydrofolate + L-Methionine (R00946, EC 2.1.1.13). Catalysed by 5-methyltetrahydrofolate--homocysteine methyltransferase: metH (G3A50_01770).
* 2-(2'-Methylthio)ethylmalic acid <=> 3-(2'-Methylthio)ethylmalic acid (R08620, EC 4.2.1.170). Catalysed by 3-isopropylmalate/(R)-2-methylmalate dehydratase large subunit: leuC, G3A50_21940.
* 2-Oxo-5-methylthiopentanoic acid <=> Homomethionine. 2-Oxo-5-methylthiopentanoic acid + L-Amino acid <=> Homomethionine + 2-Oxo acid (R08622, EC 2.6.1.-). Catalysed by branched-chain amino acid aminotransferase: G3A50_02845, G3A50_16110, G3A50_17960.
* D-Glycerate <=> 2-Phospho-D-glycerate. D-Glycerate + ATP <=> 2-Phospho-D-glycerate + ADP (R08572, EC 2.7.1.165). Catalysed by glycerate 2-kinase: G3A50_06665.
* 2-Phospho-D-glycerate <=> Phosphoenolpyruvate. 2-Phospho-D-glycerate <=> Phosphoenolpyruvate + H2O (R00658, EC 4.2.1.11). Catalysed by enolase 1/2/3: eno (G3A50_19830).
* 2-Phospho-D-glycerate <=> 3-Phospho-D-glycerate (R01518, EC 5.4.2.11). Catalysed by 2,3-bisphosphoglycerate-dependent phosphoglycerate mutase: G3A50_11205.
* Ammonia <=> L-Glutamine. L-Glutamine + H2O <=> L-Glutamate + Ammonia (R00256, EC 3.5.1.2, 6.3.5.5). Catalysed by glutaminase: G3A50_07875; carbamoyl-phosphate synthase large subunit: carB; carbamoyl-phosphate synthase small subunit: carA; phosphoribosylformylglycinamidine synthase subunit PurQ / glutaminase: purQ (G3A50_18690).
* L-Proline <=> (S)-1-Pyrroline-5-carboxylate. L-Proline + NAD+ <=> (S)-1-Pyrroline-5-carboxylate + NADH + H+ (R01248, EC 1.5.1.2). Catalysed by pyrroline-5-carboxylate reductase: G3A50_02880, G3A50_15515.
* L-Proline <=> (S)-1-Pyrroline-5-carboxylate. L-Proline + NADP+ <=> (S)-1-Pyrroline-5-carboxylate + NADPH + H+ (R01251, EC 1.5.1.2). Catalysed by pyrroline-5-carboxylate reductase: G3A50_02880, G3A50_15515.
* L-Proline <=> (S)-1-Pyrroline-5-carboxylate. L-Proline + Quinone <=> (S)-1-Pyrroline-5-carboxylate + Hydroquinone (R01253, EC 1.5.5.2). Catalysed by RHH-type transcriptional regulator, proline utilization regulon repressor / proline dehydrogenase / delta 1-pyrroline-5-carboxylate dehydrogenase: putA (G3A50_19160).
* ATP + Glycerol <=> ADP + sn-Glycerol 3-phosphate (R00847, EC 2.7.1.30). Catalysed by glycerol kinase: G3A50_07135, glpK (G3A50_10765).
* Links Glycerol and Glycerone. Glycerol + NAD+ <=> Glycerone + NADH + H+ (R01034, EC 1.1.1.6). Catalysed by glycerol dehydrogenase: G3A50_04905.
* ATP + Glycerone <=> ADP + Glycerone phosphate (R01011, EC 2.7.1.29). Catalysed by glycerone kinase: G3A50_21505.
* Links D-Glyceraldehyde and D-Glycerate. D-Glyceraldehyde + NAD+ + H2O <=> D-Glycerate + NADH + H+ (R01752, EC 1.2.1.3). Catalysed by aldehyde dehydrogenase (NAD+): G3A50_13020, G3A50_21190.
* CDP-diacylglycerol <=> Phosphatidylserine. CDP-diacylglycerol + L-Serine <=> CMP + Phosphatidylserine (R01800, EC 2.7.8.8). Catalysed by CDP-diacylglycerol---serine O-phosphatidyltransferase: pssA (G3A50_04200).
* Phosphatidylserine <=> Phosphatidylethanolamine. Phosphatidylserine <=> Phosphatidylethanolamine + CO2 (R02055, EC 4.1.1.65). Catalysed by phosphatidylserine decarboxylase: G3A50_04205.
* Phosphatidylethanolamine <=> Phosphatidate. Phosphatidylethanolamine + H2O <=> Ethanolamine + Phosphatidate (R02051, EC 3.1.4.4). Catalysed by phospholipase D1/2: G3A50_08805.
* Phosphatidate <=> CDP-diacylglycerol. CTP + Phosphatidate <=> Diphosphate + CDP-diacylglycerol (R01799, EC 2.7.7.41). Catalysed by phosphatidate cytidylyltransferase: G3A50_19670.
* CDP-diacylglycerol <=> Phosphatidylcholine. CDP-diacylglycerol + Choline <=> CMP + Phosphatidylcholine (R05794, EC 2.7.8.24). Catalysed by phosphatidylcholine synthase: G3A50_20525.
* Phosphatidylcholine <=> Phosphatidate. Phosphatidylcholine + H2O <=> Phosphatidate + Choline (R01310, EC 3.1.4.4). Catalysed by phospholipase D1/2: G3A50_08805.
* Phosphatidate <=> 1-Acyl-sn-glycerol 3-phosphate. Phosphatidate + CoA <=> 1-Acyl-sn-glycerol 3-phosphate + Acyl-CoA (R02241, EC 2.3.1.51). Catalysed by 1-acyl-sn-glycerol-3-phosphate acyltransferase: G3A50_15460.
* Phosphatidylethanolamine <=> Phosphatidyl-N-methylethanolamine. S-Adenosyl-L-methionine + Phosphatidylethanolamine <=> S-Adenosyl-L-homocysteine + Phosphatidyl-N-methylethanolamine (R02056, EC 2.1.1.17). Catalysed by phosphatidylethanolamine/phosphatidyl-N-methylethanolamine N-methyltransferase: G3A50_03075, G3A50_09015.
